One subsystem of Path2Models BMID000000141150, a genome-scale metabolic model of Candidatus Nitrospira defluvii: 3 reactions and 6 genes.
The model assigns no subsystems; reactions are grouped by the KEGG pathway of their KEGG reaction, so a group may be only a fragment of its pathway. Arrows are two-way because the pipeline did not curate directions.

- H(+) + phosphoenolpyruvate ⇌ 3-phosphonatopyruvate in the intracellular. phosphoenolpyruvate 2,3-phosphonomutase (EC 5.4.2.9), encoded by NIDE2903 or MetaCyc_GI4U_2851_MONOMER.
- H(+) + CO(2) + phosphonoacetaldehyde ⇌ 2 H(+) + 3-phosphonatopyruvate in the intracellular. 3-phosphonopyruvate carboxy-lyase (EC 4.1.1.82), encoded by NIDE2902 or MetaCyc_GI4U_2850_MONOMER.
- (2-aminoethyl)phosphonic acid zwitterion + pyruvate ⇌ L-alanine zwitterion + phosphonoacetaldehyde in the intracellular. (2-Aminoethyl)phosphonate:pyruvate aminotransferase (EC 2.6.1.37), encoded by NIDE0734 or MetaCyc_GI4U_723_MONOMER.

Genes: NIDE2903, MetaCyc_GI4U_2851_MONOMER, NIDE2902, MetaCyc_GI4U_2850_MONOMER, NIDE0734, MetaCyc_GI4U_723_MONOMER

Subsystem: Phosphonate and phosphinate metabolism